One subsystem of KBase model GCF_000565175.1, a genome-scale metabolic model of Spiroplasma culicicola AES-1: 5 reactions and 1 gene.
The model file names no subsystems; reactions are grouped by the subsystem or pathway that their identifiers have in BiGG, VMH, KEGG or MetaCyc, so a group may be only a fragment of its pathway.

reaction | equation | compartment | EC | gene rule | PMID
2C-methyl-D-erythritol 2,4 cyclodiphosphate dehydratase | NADH + H+ + 2-C-methyl-D-erythritol2-4-cyclodiphosphate -> H2O + NAD + 1-Hydroxy-2-methyl-2-butenyl 4-diphosphate | cytosol | - | SCULI_RS01580 | -
thiazole phosphate synthesis | ATP + L-Tyrosine + L-Cysteine + 1-deoxy-D-xylulose5-phosphate -> H2O + CO2 + PPi + AMP + L-Alanine + 2 H+ + 4-Methyl-5--2-phosphoethyl-thiazole + 4-Hydroxy-benzylalcohol | cytosol | - | - | -
S-adenosylmethione:2-demethylmenaquinone methyltransferase | S-Adenosyl-L-methionine + 2-Demethylmenaquinone 8 -> S-Adenosyl-homocysteine + H+ + Menaquinone 8 | cytosol | - | - | -
4-amino-2-methyl-5-phosphomethylpyrimidine synthetase | H2O + NAD + AIR -> NADH + 2 Formate + 4 H+ + 4-Amino-5-phosphomethyl-2-methylpyrimidine | cytosol | - | - | -
2-Methyl-4-amino-5-hydroxymethylpyrimidine diphosphatase | Phosphate + 2 H+ + 4-Amino-5-phosphomethyl-2-methylpyrimidine -> H2O + 4-Amino-2-methyl-5-diphosphomethylpyrimidine | cytosol | - | - | -

Subsystem: Cofactor and Prosthetic Group Biosynthesis